# Biosynthesis of cofactors - Siccibacter colletis (part 2 of 2)
KEGG pathway scol01240
Organism: Siccibacter colletis (Prokaryotes > Bacteria > Enterobacteria > Siccibacter)
Derived from the reference map by orthology, which does not show that the pathway is active here.

## De novo pyrimidine biosynthesis, glutamine (+ PRPP) => UMP (module M00051, complete in this genome)
Step 1: L-Glutamine => Carbamoyl phosphate. 2 ATP + L-Glutamine + HCO3- + H2O <=> 2 ADP + Orthophosphate + L-Glutamate + Carbamoyl phosphate (R00575, EC 6.3.5.5). Catalysed by carbamoyl-phosphate synthase large subunit: carB (KFZ77_03275); carbamoyl-phosphate synthase small subunit: carA (KFZ77_03270).
Step 2: Carbamoyl phosphate => N-Carbamoyl-L-aspartate. Carbamoyl phosphate + L-Aspartate <=> Orthophosphate + N-Carbamoyl-L-aspartate (R01397, EC 2.1.3.2). Catalysed by aspartate carbamoyltransferase catalytic subunit: pyrB (KFZ77_16895); aspartate carbamoyltransferase regulatory subunit: pyrI (KFZ77_16900).
Step 3: N-Carbamoyl-L-aspartate => (S)-Dihydroorotate. (S)-Dihydroorotate + H2O <=> N-Carbamoyl-L-aspartate (R01993, EC 3.5.2.3). Catalysed by dihydroorotase: pyrC (KFZ77_07165), KFZ77_16990.
Step 4: (S)-Dihydroorotate => Orotate. (S)-Dihydroorotate + Quinone <=> Orotate + Hydroquinone (R01868, EC 1.3.5.2). Catalysed by dihydroorotate dehydrogenase: pyrD (KFZ77_06740).
Step 5: Orotate + 5-Phospho-alpha-D-ribose 1-diphosphate => Orotidine 5'-phosphate. Orotidine 5'-phosphate + Diphosphate <=> Orotate + 5-Phospho-alpha-D-ribose 1-diphosphate (R01870, EC 2.4.2.10). Catalysed by orotate phosphoribosyltransferase: pyrE (KFZ77_18505).
Step 6: Orotidine 5'-phosphate => UMP. Orotidine 5'-phosphate <=> UMP + CO2 (R00965, EC 4.1.1.23). Catalysed by orotidine-5'-phosphate decarboxylase: pyrF (KFZ77_10620).

## Pyrimidine ribonucleotide biosynthesis, UMP => UDP/UTP,CDP/CTP (module M00052, complete in this genome)
Step 1: UMP <=> UDP. ATP + UMP <=> ADP + UDP (R00158, EC 2.7.4.22). Catalysed by uridylate kinase: pyrH (KFZ77_03860).
Step 2: UDP <=> UTP. ATP + UDP <=> ADP + UTP (R00156, EC 2.7.4.6). Catalysed by nucleoside-diphosphate kinase: ndk (KFZ77_14315).
Step 3: UTP => CTP. ATP + UTP + Ammonia <=> ADP + Orthophosphate + CTP (R00571, EC 6.3.4.2). Catalysed by CTP synthase: pyrG (KFZ77_15615). Alternatively: ATP + UTP + L-Glutamine + H2O <=> ADP + Orthophosphate + CTP + L-Glutamate (R00573, EC 6.3.4.2). Catalysed by CTP synthase: pyrG.
Step 4: CTP <=> CDP. ATP + CDP <=> ADP + CTP (R00570, EC 2.7.4.6). Catalysed by nucleoside-diphosphate kinase: ndk.

## NAD biosynthesis, aspartate => quinolinate => NAD (module M00115, complete in this genome)
Step 1: L-Aspartate => Iminoaspartate. L-Aspartate + Oxygen <=> Iminoaspartate + Hydrogen peroxide (R00481, EC 1.4.3.16). Catalysed by L-aspartate oxidase: nadB (KFZ77_14570).
Step 2: Iminoaspartate => Quinolinate. Quinolinate + 2 H2O + Orthophosphate <=> Iminoaspartate + Glycerone phosphate (R04292, EC 2.5.1.72). Catalysed by quinolinate synthase: nadA (KFZ77_05800).
Step 3: Quinolinate => Nicotinate D-ribonucleotide. Nicotinate D-ribonucleotide + Diphosphate + CO2 <=> Quinolinate + 5-Phospho-alpha-D-ribose 1-diphosphate (R03348, EC 2.4.2.19). Catalysed by nicotinate-nucleotide pyrophosphorylase (carboxylating): nadC (KFZ77_03590).
Step 4: Nicotinate D-ribonucleotide => Deamino-NAD+. ATP + Nicotinate D-ribonucleotide <=> Diphosphate + Deamino-NAD+ (R03005, EC 2.7.7.18). Catalysed by nicotinate-nucleotide adenylyltransferase: nadD (KFZ77_05410).
Step 5: Deamino-NAD+ => NAD+. ATP + Deamino-NAD+ + Ammonia <=> AMP + Diphosphate + NAD+ (R00189, EC 6.3.1.5). Catalysed by NAD+ synthase: nadE (KFZ77_07870).

## Pantothenate biosynthesis, valine/L-aspartate => pantothenate (module M00119, complete in this genome)
Step 1: L-Valine <=> 3-Methyl-2-oxobutanoic acid. L-Valine + 2-Oxoglutarate <=> 3-Methyl-2-oxobutanoic acid + L-Glutamate (R01214, EC 2.6.1.42). Catalysed by branched-chain amino acid aminotransferase: KFZ77_19130.
Step 2: 3-Methyl-2-oxobutanoic acid => 2-Dehydropantoate. 5,10-Methylenetetrahydrofolate + 3-Methyl-2-oxobutanoic acid + H2O <=> Tetrahydrofolate + 2-Dehydropantoate (R01226, EC 2.1.2.11). Catalysed by 3-methyl-2-oxobutanoate hydroxymethyltransferase: panB (KFZ77_03720).
Step 3: 2-Dehydropantoate => (R)-Pantoate. (R)-Pantoate + NADP+ <=> 2-Dehydropantoate + NADPH + H+ (R02472, EC 1.1.1.169). Catalysed by 2-dehydropantoate 2-reductase: panE (KFZ77_04520).
Step 4: New starting compound: L-Aspartate => beta-Alanine. L-Aspartate <=> beta-Alanine + CO2 (R00489, EC 4.1.1.11). Catalysed by aspartate 1-decarboxylase: panD (KFZ77_03710).
Step 5: (R)-Pantoate + beta-Alanine => Pantothenate. ATP + (R)-Pantoate + beta-Alanine <=> AMP + Diphosphate + Pantothenate (R02473, EC 6.3.2.1). Catalysed by pantoate--beta-alanine ligase: panC (KFZ77_03715).

## Coenzyme A biosynthesis, pantothenate => CoA (module M00120, complete in this genome)
Step 1: Pantothenate => D-4'-Phosphopantothenate. ATP + Pantothenate <=> ADP + D-4'-Phosphopantothenate (R03018, EC 2.7.1.33). Catalysed by type I pantothenate kinase: coaA (KFZ77_18085).
Step 2: D-4'-Phosphopantothenate => (R)-4'-Phosphopantothenoyl-L-cysteine. CTP + D-4'-Phosphopantothenate + L-Cysteine <=> CMP + Diphosphate + (R)-4'-Phosphopantothenoyl-L-cysteine (R04231, EC 6.3.2.5). Catalysed by phosphopantothenoylcysteine decarboxylase / phosphopantothenate---cysteine ligase: coaBC (KFZ77_18485).
Step 3: (R)-4'-Phosphopantothenoyl-L-cysteine => Pantetheine 4'-phosphate. (R)-4'-Phosphopantothenoyl-L-cysteine <=> Pantetheine 4'-phosphate + CO2 (R03269, EC 4.1.1.36). Catalysed by phosphopantothenoylcysteine decarboxylase / phosphopantothenate---cysteine ligase: coaBC.
Step 4: Pantetheine 4'-phosphate => Dephospho-CoA. ATP + Pantetheine 4'-phosphate <=> Diphosphate + Dephospho-CoA (R03035, EC 2.7.7.3). Catalysed by pantetheine-phosphate adenylyltransferase: coaD (KFZ77_18460).
Step 5: Dephospho-CoA => CoA. ATP + Dephospho-CoA <=> ADP + CoA (R00130, EC 2.7.1.24). Catalysed by dephospho-CoA kinase: coaE (KFZ77_03565).

## Biotin biosynthesis, pimeloyl-ACP/CoA => biotin (module M00123, complete in this genome)
Step 1: Pimeloyl-[acyl-carrier protein] => 8-Amino-7-oxononanoate. Pimeloyl-[acyl-carrier protein] + L-Alanine <=> 8-Amino-7-oxononanoate + Acyl-carrier protein + CO2 (R10124, EC 2.3.1.47). Catalysed by 8-amino-7-oxononanoate synthase: bioF (KFZ77_05915).
Step 2: New starting compound: Pimeloyl-CoA => 8-Amino-7-oxononanoate. Pimeloyl-CoA + L-Alanine <=> 8-Amino-7-oxononanoate + CoA + CO2 (R03210, EC 2.3.1.47). Catalysed by 8-amino-7-oxononanoate synthase: bioF.
Step 3: 8-Amino-7-oxononanoate => 7,8-Diaminononanoate. S-Adenosyl-L-methionine + 8-Amino-7-oxononanoate <=> S-Adenosyl-4-methylthio-2-oxobutanoate + 7,8-Diaminononanoate (R03231, EC 2.6.1.62). Catalysed by adenosylmethionine---8-amino-7-oxononanoate aminotransferase: bioA (KFZ77_05905).
Step 4: 7,8-Diaminononanoate => Dethiobiotin. ATP + 7,8-Diaminononanoate + CO2 <=> ADP + Orthophosphate + Dethiobiotin (R03182, EC 6.3.3.3). Catalysed by dethiobiotin synthetase: bioD (KFZ77_05925), bioD (KFZ77_08860).
Step 5: Dethiobiotin => Biotin. Dethiobiotin + Sulfur donor + 2 S-Adenosyl-L-methionine + 2 e- + 2 H+ <=> Biotin + 2 L-Methionine + 2 5'-Deoxyadenosine (R01078, EC 2.8.1.6). Catalysed by biotin synthase: bioB (KFZ77_05910).

## Molybdenum cofactor biosynthesis, GTP => molybdenum cofactor (module M00880, complete in this genome)
Step 1: GTP => (8S)-3',8-Cyclo-7,8-dihydroguanosine 5'-triphosphate. GTP + S-Adenosyl-L-methionine + Reduced acceptor <=> (8S)-3',8-Cyclo-7,8-dihydroguanosine 5'-triphosphate + 5'-Deoxyadenosine + L-Methionine + Acceptor (R09394, EC 4.1.99.22). Catalysed by GTP 3',8-cyclase: moaA (KFZ77_05945).
Step 2: (8S)-3',8-Cyclo-7,8-dihydroguanosine 5'-triphosphate => Precursor Z. (8S)-3',8-Cyclo-7,8-dihydroguanosine 5'-triphosphate + H2O <=> Precursor Z + Diphosphate (R11372, EC 4.6.1.17). Catalysed by cyclic pyranopterin monophosphate synthase: moaC (KFZ77_05955).
Step 3: Precursor Z => Molybdopterin. Precursor Z + 2 Thiocarboxy-[sulfur-carrier protein] <=> Molybdopterin + 2 Sulfur-carrier protein (R09395, EC 2.8.1.12). Catalysed by molybdopterin synthase catalytic subunit: moaE (KFZ77_05965).
Step 4: Molybdopterin => Adenylated molybdopterin. ATP + Molybdopterin <=> Diphosphate + Adenylated molybdopterin (R09726, EC 2.7.7.75). Catalysed by molybdopterin adenylyltransferase: moaB (KFZ77_05950); molybdopterin adenylyltransferase: mog (KFZ77_16370).
Step 5: Adenylated molybdopterin => Molybdoenzyme molybdenum cofactor. Adenylated molybdopterin + Molybdate <=> Molybdoenzyme molybdenum cofactor + AMP + H2O (R09735, EC 2.10.1.1). Catalysed by molybdopterin molybdotransferase: moeA (KFZ77_06210).

## Adenine ribonucleotide biosynthesis, IMP => ADP,ATP (module M00049, complete in this genome)
Step 1: IMP => N6-(1,2-Dicarboxyethyl)-AMP. GTP + IMP + L-Aspartate <=> GDP + Orthophosphate + N6-(1,2-Dicarboxyethyl)-AMP (R01135, EC 6.3.4.4). Catalysed by adenylosuccinate synthase: KFZ77_17265.
Step 2: N6-(1,2-Dicarboxyethyl)-AMP => AMP. N6-(1,2-Dicarboxyethyl)-AMP <=> Fumarate + AMP (R01083, EC 4.3.2.2). Catalysed by adenylosuccinate lyase: purB (KFZ77_07555).
Step 3: AMP => ADP. ATP + AMP <=> 2 ADP (R00127, EC 2.7.4.3). Catalysed by adenylate kinase: adk (KFZ77_04835).
Step 4: ADP => ATP. ATP + NDP <=> ADP + Nucleoside triphosphate (R00331, EC 2.7.4.6). Catalysed by nucleoside-diphosphate kinase: ndk.

## Lipoic acid biosynthesis, plants and bacteria, octanoyl-ACP => dihydrolipoyl-E2/H (module M00881, complete in this genome)
Step 1: Octanoyl-[acp] => [Lipoyl-carrier protein E2]-N6-octanoyl-L-lysine. Octanoyl-[acp] + Lipoyl-carrier protein E2 <=> [Lipoyl-carrier protein E2]-N6-octanoyl-L-lysine + Acyl-carrier protein (R12427, EC 2.3.1.181). Catalysed by lipoyl(octanoyl) transferase: lipB (KFZ77_05370).
Step 2: [Lipoyl-carrier protein E2]-N6-octanoyl-L-lysine => Enzyme N6-(dihydrolipoyl)lysine. [Lipoyl-carrier protein E2]-N6-octanoyl-L-lysine + [Fe-S] cluster scaffold protein carrying a [4Fe-4S]2+ cluster + 2 S-Adenosyl-L-methionine + 2 Reduced [2Fe-2S] ferredoxin + 8 H+ <=> Enzyme N6-(dihydrolipoyl)lysine + [Fe-S] cluster scaffold protein + 2 Hydrogen sulfide + 4 Fe2+ + 2 L-Methionine + 2 5'-Deoxyadenosine + 2 Oxidized [2Fe-2S] ferredoxin (R12423, EC 2.8.1.8). Catalysed by lipoyl synthase: lipA (KFZ77_05360).
Step 3: From the substrate of step 1: Octanoyl-[acp] => [Glycine cleavage system H]-N6-octanoyl-L-lysine. Octanoyl-[acp] + Glycine cleavage system H <=> [Glycine cleavage system H]-N6-octanoyl-L-lysine + Acyl-carrier protein (R12428, EC 2.3.1.181). Catalysed by lipoyl(octanoyl) transferase: lipB.
Step 4: [Glycine cleavage system H]-N6-octanoyl-L-lysine => Dihydrolipoylprotein. [Glycine cleavage system H]-N6-octanoyl-L-lysine + [Fe-S] cluster scaffold protein carrying a [4Fe-4S]2+ cluster + 2 S-Adenosyl-L-methionine + 2 Reduced [2Fe-2S] ferredoxin + 8 H+ <=> Dihydrolipoylprotein + [Fe-S] cluster scaffold protein + 2 Hydrogen sulfide + 4 Fe2+ + 2 L-Methionine + 2 5'-Deoxyadenosine + 2 Oxidized [2Fe-2S] ferredoxin (R12424, EC 2.8.1.8). Catalysed by lipoyl synthase: lipA.

## Glutathione biosynthesis, glutamate => glutathione (module M00118, complete in this genome)
Step 1: L-Glutamate => gamma-L-Glutamyl-L-cysteine. ATP + L-Glutamate + L-Cysteine <=> ADP + Orthophosphate + gamma-L-Glutamyl-L-cysteine (R00894, EC 6.3.2.2). Catalysed by glutamate---cysteine ligase: gshA (KFZ77_15140).
Step 2: gamma-L-Glutamyl-L-cysteine => Glutathione. ATP + gamma-L-Glutamyl-L-cysteine + Glycine <=> ADP + Orthophosphate + Glutathione (R00497, EC 6.3.2.3). Catalysed by glutathione synthase: gshB (KFZ77_16310).

## Menaquinone biosynthesis, chorismate (+ polyprenyl-PP) => menaquinol (module M00116, partly present)
Step 1: Chorismate <=> Isochorismate. Reaction R01717. No gene is listed for this step.
Step 2: Isochorismate => 2-Succinyl-5-enolpyruvyl-6-hydroxy-3-cyclohexene-1-carboxylate. Isochorismate + 2-Oxoglutarate <=> 2-Succinyl-5-enolpyruvyl-6-hydroxy-3-cyclohexene-1-carboxylate + CO2 (R08165, EC 2.2.1.9). Catalysed by 2-succinyl-5-enolpyruvyl-6-hydroxy-3-cyclohexene-1-carboxylate synthase: menD (KFZ77_13490).
Step 3: 2-Succinyl-5-enolpyruvyl-6-hydroxy-3-cyclohexene-1-carboxylate => (1R,6R)-6-Hydroxy-2-succinylcyclohexa-2,4-diene-1-carboxylate. 2-Succinyl-5-enolpyruvyl-6-hydroxy-3-cyclohexene-1-carboxylate <=> (1R,6R)-6-Hydroxy-2-succinylcyclohexa-2,4-diene-1-carboxylate + Pyruvate (R08166, EC 4.2.99.20). Catalysed by 2-succinyl-6-hydroxy-2,4-cyclohexadiene-1-carboxylate synthase: menH (KFZ77_13485).
Step 4: (1R,6R)-6-Hydroxy-2-succinylcyclohexa-2,4-diene-1-carboxylate => 2-Succinylbenzoate. 2-Succinylbenzoate + H2O <=> (1R,6R)-6-Hydroxy-2-succinylcyclohexa-2,4-diene-1-carboxylate (R04031, EC 4.2.1.113). Catalysed by o-succinylbenzoate synthase: menC (KFZ77_13475).
Step 5: 2-Succinylbenzoate => 2-Succinylbenzoyl-CoA. ATP + 2-Succinylbenzoate + CoA <=> AMP + Diphosphate + 2-Succinylbenzoyl-CoA (R04030, EC 6.2.1.26). Catalysed by o-succinylbenzoate---CoA ligase: menE (KFZ77_13470).
Step 6: 2-Succinylbenzoyl-CoA => 1,4-Dihydroxy-2-naphthoyl-CoA. 2-Succinylbenzoyl-CoA <=> 1,4-Dihydroxy-2-naphthoyl-CoA + H2O (R07263, EC 4.1.3.36). Catalysed by naphthoate synthase: menB (KFZ77_13480).
Step 7: 1,4-Dihydroxy-2-naphthoyl-CoA => 1,4-Dihydroxy-2-naphthoate. 1,4-Dihydroxy-2-naphthoyl-CoA + H2O <=> 1,4-Dihydroxy-2-naphthoate + CoA (R07262, EC 3.1.2.28). Catalysed by 1,4-dihydroxy-2-naphthoyl-CoA hydrolase: menI (KFZ77_08125).
Step 8: 1,4-Dihydroxy-2-naphthoate + all-trans-Polyprenyl diphosphate => Demethylmenaquinol. all-trans-Polyprenyl diphosphate + 1,4-Dihydroxy-2-naphthoate <=> Demethylmenaquinol + Diphosphate + CO2 (R10757, EC 2.5.1.74). Catalysed by 1,4-dihydroxy-2-naphthoate polyprenyltransferase: menA (KFZ77_18245).
Step 9: Demethylmenaquinol => Menaquinol. Demethylmenaquinol + S-Adenosyl-L-methionine <=> Menaquinol + S-Adenosyl-L-homocysteine (R09736, EC 2.1.1.163). Catalysed by demethylmenaquinone methyltransferase / 2-methoxy-6-polyprenyl-1,4-benzoquinol methylase: ubiE.

## C1-unit interconversion, prokaryotes (module M00140, partly present)
Step 1: Tetrahydrofolate => 5,10-Methylenetetrahydrofolate. 5,10-Methylenetetrahydrofolate + Glycine + H2O <=> Tetrahydrofolate + L-Serine (R00945, EC 2.1.2.1). Catalysed by glycine hydroxymethyltransferase: KFZ77_14445.
Step 2: 5,10-Methylenetetrahydrofolate <=> 5,10-Methenyltetrahydrofolate. 5,10-Methylenetetrahydrofolate + NADP+ <=> 5,10-Methenyltetrahydrofolate + NADPH (R01220, EC 1.5.1.5). Catalysed by methylenetetrahydrofolate dehydrogenase (NADP+) / methenyltetrahydrofolate cyclohydrolase: folD (KFZ77_05025).
Step 3: 5,10-Methenyltetrahydrofolate <=> 10-Formyltetrahydrofolate. 5,10-Methenyltetrahydrofolate + H2O <=> 10-Formyltetrahydrofolate + H+ (R01655, EC 3.5.4.9). Catalysed by methylenetetrahydrofolate dehydrogenase (NADP+) / methenyltetrahydrofolate cyclohydrolase: folD.
Step 4: 10-Formyltetrahydrofolate => Tetrahydrofolate. Reaction R00943. No gene is listed for this step.

## Further reactions
  Cob(II)yrinate a,c diamide => Adenosyl cobyrinate a,c diamide. 2 ATP + 2 Cob(II)yrinate a,c diamide + [Reduced NADPH---hemoprotein reductase] <=> 2 Triphosphate + 2 Adenosyl cobyrinate a,c diamide + [Oxidized NADPH---hemoprotein reductase] (R12184, EC 2.5.1.17). Catalysed by cob(I)alamin adenosyltransferase: cobO (KFZ77_10685).
  Coproporphyrin III => Fe-coproporphyrin III. Fe-coproporphyrin III + 2 H+ <=> Coproporphyrin III + Fe2+ (R11329, EC 4.99.1.9). Catalysed by protoporphyrin/coproporphyrin ferrochelatase: hemH.
  D-Fructose 6-phosphate => D-Mannose 6-phosphate. D-Mannose 6-phosphate <=> D-Fructose 6-phosphate (R00772, EC 5.3.1.8). Catalysed by mannose-6-phosphate isomerase: manA (KFZ77_08540).
  D-Glucose 1-phosphate => UDP-glucose. UTP + D-Glucose 1-phosphate <=> Diphosphate + UDP-glucose (R00289, EC 2.7.7.9). Catalysed by UTP--glucose-1-phosphate uridylyltransferase: galU (KFZ77_10855), galF (KFZ77_12730).
  UDP-glucose => UDP-glucuronate. UDP-glucose + H2O + 2 NAD+ <=> UDP-glucuronate + 2 NADH + 2 H+ (R00286, EC 1.1.1.22). Catalysed by UDPglucose 6-dehydrogenase: KFZ77_10850.
  L-Gulonate => L-Gulono-1,4-lactone. L-Gulono-1,4-lactone + H2O <=> L-Gulonate (R02933, EC 3.1.1.17). Catalysed by gluconolactonase: KFZ77_18500.
  8-Amino-7-(carboxyamino)nonanoate => Dethiobiotin. 8-Amino-7-(carboxyamino)nonanoate + ATP <=> Dethiobiotin + ADP + Orthophosphate (R12934, EC 6.3.3.3). Catalysed by dethiobiotin synthetase: bioD.
  Chorismate => 4-Amino-4-deoxychorismate. Chorismate + L-Glutamine <=> 4-Amino-4-deoxychorismate + L-Glutamate (R01716, EC 2.6.1.85). Catalysed by para-aminobenzoate synthetase component II: pabA (KFZ77_01530); para-aminobenzoate synthetase component I: pabB (KFZ77_11260).
  4-Amino-4-deoxychorismate => 4-Aminobenzoate. 4-Amino-4-deoxychorismate <=> 4-Aminobenzoate + Pyruvate (R05553, EC 4.1.3.38). Catalysed by 4-amino-4-deoxychorismate lyase: pabC (KFZ77_07340).
  Phylloquinone => Phylloquinol. Phylloquinone + NADH + H+ <=> Phylloquinol + NAD+ (R03816, EC 1.6.5.2). Catalysed by NAD(P)H dehydrogenase (quinone): wrbA (KFZ77_06985); NAD(P)H dehydrogenase (quinone): KFZ77_17145.
  Heme => Heme O. Heme + H2O + trans,trans-Farnesyl diphosphate <=> Heme O + Diphosphate (R07411, EC 2.5.1.141). Catalysed by heme o synthase: cyoE (KFZ77_04535).
  GTP => 7,8-Dihydroneopterin 3'-triphosphate. GTP + H2O <=> 7,8-Dihydroneopterin 3'-triphosphate + Formate (R00424, EC 3.5.4.16). Catalysed by GTP cyclohydrolase IA: folE.
  7,8-Dihydroneopterin 3'-triphosphate => 6-Pyruvoyltetrahydropterin. 7,8-Dihydroneopterin 3'-triphosphate <=> 6-Pyruvoyltetrahydropterin + Triphosphate (R04286, EC 4.2.3.12). Catalysed by 6-pyruvoyltetrahydropterin/6-carboxytetrahydropterin synthase: queD (KFZ77_15595).
  4-Methyl-5-(2-phosphooxyethyl)thiazole + 4-Amino-5-hydroxymethyl-2-methylpyrimidine diphosphate => Thiamin monophosphate. 4-Amino-5-hydroxymethyl-2-methylpyrimidine diphosphate + 4-Methyl-5-(2-phosphooxyethyl)thiazole <=> Diphosphate + Thiamin monophosphate (R03223, EC 2.5.1.3). Catalysed by thiamine-phosphate pyrophosphorylase: thiE.
  Menaquinone => Menaquinol. Menaquinone + H+ + NADH <=> Menaquinol + NAD+ (R02964, EC 1.6.5.2). Catalysed by NAD(P)H dehydrogenase (quinone): wrbA; NAD(P)H dehydrogenase (quinone): KFZ77_17145.
  NAD+ => NADP+. ATP + NAD+ <=> ADP + NADP+ (R00104, EC 2.7.1.23). Catalysed by NAD+ kinase: nadK (KFZ77_14765).
  Dihydrofolate <=> Folate. Dihydrofolate + NAD+ <=> Folate + NADH + H+ (R02235, EC 1.5.1.3). Catalysed by dihydrofolate reductase: folA.
  Folate => Tetrahydrofolate. Tetrahydrofolate + 2 NAD+ <=> Folate + 2 NADH + 2 H+ (R00937, EC 1.5.1.3). Catalysed by dihydrofolate reductase: folA.
  Tetrahydrofolate <=> THF-L-glutamate. ATP + Tetrahydrofolate + L-Glutamate <=> ADP + Orthophosphate + THF-L-glutamate (R00942, EC 6.3.2.17). Catalysed by dihydrofolate synthase / folylpolyglutamate synthase: folC.
  Folate => Tetrahydrofolate. Tetrahydrofolate + 2 NADP+ <=> Folate + 2 NADPH + 2 H+ (R00940, EC 1.5.1.3). Catalysed by dihydrofolate reductase: folA.
  Dihydrofolate <=> Folate. Dihydrofolate + NADP+ <=> Folate + NADPH + H+ (R02236, EC 1.5.1.3). Catalysed by dihydrofolate reductase: folA.
  4-Amino-5-hydroxymethyl-2-methylpyrimidine => 4-Amino-2-methyl-5-(phosphooxymethyl)pyrimidine. ATP + 4-Amino-5-hydroxymethyl-2-methylpyrimidine <=> ADP + 4-Amino-2-methyl-5-(phosphooxymethyl)pyrimidine (R03471, EC 2.7.1.49). Catalysed by hydroxymethylpyrimidine/phosphomethylpyrimidine kinase: thiD.
  5-(2-Hydroxyethyl)-4-methylthiazole => 4-Methyl-5-(2-phosphooxyethyl)thiazole. ATP + 5-(2-Hydroxyethyl)-4-methylthiazole <=> ADP + 4-Methyl-5-(2-phosphooxyethyl)thiazole (R04448, EC 2.7.1.50). Catalysed by hydroxyethylthiazole kinase: thiM (KFZ77_12965).
  Enzyme N6-(dihydrolipoyl)lysine <=> Enzyme N6-(lipoyl)lysine. Enzyme N6-(dihydrolipoyl)lysine + NAD+ <=> Enzyme N6-(lipoyl)lysine + NADH + H+ (R07618, EC 1.8.1.4). Catalysed by dihydrolipoyl dehydrogenase: lpdA (KFZ77_03635).
  Pyridoxal <=> Pyridoxal phosphate. ATP + Pyridoxal <=> ADP + Pyridoxal phosphate (R00174, EC 2.7.1.35). Catalysed by pyridoxine kinase: pdxY (KFZ77_08440).
  L-Methionine => S-Adenosyl-L-methionine. Orthophosphate + Diphosphate + S-Adenosyl-L-methionine <=> ATP + L-Methionine + H2O (R00177, EC 2.5.1.6). Catalysed by S-adenosylmethionine synthetase: metK (KFZ77_16280).
  Nicotinamide => Nicotinate. Nicotinamide + H2O <=> Nicotinate + Ammonia (R01268, EC 3.5.1.19). Catalysed by nicotinamidase/pyrazinamidase: pncA (KFZ77_07780).
  Nicotinate => Nicotinate D-ribonucleotide. Nicotinate D-ribonucleotide + Diphosphate + ADP + Orthophosphate <=> Nicotinate + 5-Phospho-alpha-D-ribose 1-diphosphate + ATP + H2O + H+ (R01724, EC 6.3.4.21). Catalysed by nicotinate phosphoribosyltransferase: pncB (KFZ77_06705).
  Cob(I)alamin => Cobamide coenzyme. ATP + Cob(I)alamin <=> Triphosphate + Cobamide coenzyme (R01492, EC 2.5.1.17). Catalysed by cob(I)alamin adenosyltransferase: cobO.
  Pyridoxine <=> Pyridoxine phosphate. ATP + Pyridoxine <=> ADP + Pyridoxine phosphate (R01909, EC 2.7.1.35). Catalysed by pyridoxine kinase: pdxY.
  L-Cysteine => [Enzyme]-S-sulfanylcysteine. [Enzyme]-cysteine + L-Cysteine <=> [Enzyme]-S-sulfanylcysteine + L-Alanine (R07460, EC 2.8.1.7). Catalysed by cysteine desulfurase: KFZ77_14380.
  Octanoic acid => [Lipoyl-carrier protein E2]-N6-octanoyl-L-lysine. ATP + Octanoic acid + Lipoyl-carrier protein E2 <=> [Lipoyl-carrier protein E2]-N6-octanoyl-L-lysine + AMP + Diphosphate (R12429, EC 6.3.1.20). Catalysed by lipoate---protein ligase: lplA (KFZ77_16495).
  7,8-Dihydrobiopterin => Tetrahydrobiopterin. Tetrahydrobiopterin + NADP+ <=> 7,8-Dihydrobiopterin + NADPH + H+ (R11765, EC 1.5.1.3). Catalysed by dihydrofolate reductase: folA.
  THF-polyglutamate <=> THF-polyglutamate. ATP + THF-polyglutamate(n) + L-Glutamate <=> ADP + Orthophosphate + THF-polyglutamate(n+1) (R04241, EC 6.3.2.17). Catalysed by dihydrofolate synthase / folylpolyglutamate synthase: folC.

## Other genes on the map
  KFZ77_02425: SCP2 domain-containing protein [K24843]

## Modules complete in this genome
  Riboflavin biosynthesis, plants and bacteria, GTP => riboflavin/FMN/FAD (M00125)
  Tetrahydrofolate biosynthesis, GTP => THF (M00126)
  Thiamine biosynthesis, prokaryotes, AIR (+ DXP/tyrosine) => TMP/TPP (M00127)
  Adenine ribonucleotide biosynthesis, IMP => ADP,ATP (M00049)
  De novo pyrimidine biosynthesis, glutamine (+ PRPP) => UMP (M00051)
  Pyrimidine ribonucleotide biosynthesis, UMP => UDP/UTP,CDP/CTP (M00052)
  NAD biosynthesis, aspartate => quinolinate => NAD (M00115)
  Ubiquinone biosynthesis, prokaryotes, chorismate (+ polyprenyl-PP) => ubiquinol (M00117)
  Glutathione biosynthesis, glutamate => glutathione (M00118)
  Pantothenate biosynthesis, valine/L-aspartate => pantothenate (M00119)
  Coenzyme A biosynthesis, pantothenate => CoA (M00120)
  Heme biosynthesis, plants and bacteria, glutamate => heme (M00121)
  Biotin biosynthesis, pimeloyl-ACP/CoA => biotin (M00123)
  Pyridoxal phosphate biosynthesis, erythrose-4P => pyridoxal-P (M00124)
  Pimeloyl-ACP biosynthesis, BioC-BioH pathway, malonyl-ACP => pimeloyl-ACP (M00572)
  Siroheme biosynthesis, glutamyl-tRNA => siroheme (M00846)
  Lipoic acid biosynthesis, plants and bacteria, octanoyl-ACP => dihydrolipoyl-E2/H (M00881)
  Molybdenum cofactor biosynthesis, GTP => molybdenum cofactor (M00880)
  Ubiquinone biosynthesis, O2-independent, prokaryotes, chorismate (+ polyprenyl-PP) => ubiquinol (M00989)
